G177_carveme (liaochen1988/Deep_learning_metabolomics_Sergei): Transport, extracellular
Organism: an organism or community that the file does not name
24 reactions and 12 genes.
The model file names no subsystems; reactions are grouped by the subsystem or pathway that their identifiers have in BiGG, VMH, KEGG or MetaCyc, so a group may be only a fragment of its pathway.

1. Assumed Passive Diffusion into Extracellular Space (12PPDRte)
   (R)-Propane-1,2-diol [cytosol] <-> (R)-Propane-1,2-diol [extracellular space]

2. L arabinitol transport via passive diffusion (ABTt)
   L Arabinitol [extracellular space] <-> L Arabinitol [cytosol]

3. Acetaldehyde reversible transport (ACALDt)
   Acetaldehyde [extracellular space] <-> Acetaldehyde [cytosol]
   Genes: none (spontaneous)

4. L alanine reversible transport via proton symport (ALAt2r)
   L-Alanine [extracellular space] + H+ [extracellular space] -> L-Alanine [cytosol] + H+ [cytosol]
   Genes: PFFPKHCH_00027

5. Benzoate transport (diffusion) (BZt)
   Benzoate [extracellular space] <-> Benzoate [cytosol]
   Genes: none (spontaneous)

6. CO2 transporter via diffusion (CO2t)
   CO2 [extracellular space] <-> CO2 [cytosol]
   Genes: none (spontaneous)

7. Formate transport via diffusion (FORt)
   Formate [cytosol] -> Formate [extracellular space]

8. Glycerol transport via channel (GLYCt)
   Glycerol [cytosol] <-> Glycerol [extracellular space]
   Genes: PFFPKHCH_00732

9. Guanine reversible transport via proton symport (GUAt2r)
   Guanine [extracellular space] + H+ [extracellular space] -> Guanine [cytosol] + H+ [cytosol]
   Genes: PFFPKHCH_01308

10. H2O transport via diffusion (H2Ot)
   H2O [extracellular space] <-> H2O [cytosol]
   Genes: none (spontaneous)

11. Hypoxanthine reversible transport via proton symport (HXANt2r)
   H+ [extracellular space] + Hypoxanthine [extracellular space] -> H+ [cytosol] + Hypoxanthine [cytosol]
   Genes: PFFPKHCH_01308

12. Hypoxanthine transport (HYXNt)
   Hypoxanthine [extracellular space] <-> Hypoxanthine [cytosol]

13. Potassium reversible transport  via proton symport (Kt2r)
   H+ [extracellular space] + Potassium [extracellular space] -> H+ [cytosol] + Potassium [cytosol]
   Genes: (PFFPKHCH_00692 and PFFPKHCH_01382) or (PFFPKHCH_00693 and PFFPKHCH_01383)

14. L lysine reversible transport via proton symport (LYSt2r)
   H+ [extracellular space] + L-Lysine [extracellular space] -> H+ [cytosol] + L-Lysine [cytosol]
   Genes: PFFPKHCH_00462

15. Sodium proton antiporter  HNA is 11 (NAt3_1)
   H+ [extracellular space] + Sodium [cytosol] -> H+ [cytosol] + Sodium [extracellular space]
   Genes: PFFPKHCH_00559 or PFFPKHCH_01396

16. NMN permease (NMNP)
   NMN [extracellular space] -> NMN [cytosol]

17. L-phenylalanine transport via diffusion (extracellular to cytosol) (PHEtec)
   L-Phenylalanine [extracellular space] <-> L-Phenylalanine [cytosol]

18. Phosphate reversible transport via symport (PIt2r)
   H+ [extracellular space] + Phosphate [extracellular space] -> H+ [cytosol] + Phosphate [cytosol]
   Genes: PFFPKHCH_00713

19. L proline reversible transport via proton symport (PROt2r)
   H+ [extracellular space] + L-Proline [extracellular space] -> H+ [cytosol] + L-Proline [cytosol]
   Genes: PFFPKHCH_00757

20. Putrescine/ornithine antiporter (PTRCORNt7)
   Ornithine [cytosol] + Putrescine [extracellular space] <-> Ornithine [extracellular space] + Putrescine [cytosol]

21. Thymine reversible transport via facilated diffusion (THYMt)
   Thymine [extracellular space] <-> Thymine [cytosol]

22. D xylose reversible transport (XYLt)
   D-Xylose [extracellular space] <-> D-Xylose [cytosol]

23. Major Facilitator(MFS) TCDB:2.A.1.44.1 (r2535)
   L-Homoserine [extracellular space] <-> L-Homoserine [cytosol]

24. Cytidine transport in via sodium symport (CYTDt4)
   Cytidine [extracellular space] + Sodium [extracellular space] -> Cytidine [cytosol] + Sodium [cytosol]